AGORA 1.03 Bacteroides sp. 1_1_30: Propanoate metabolism
Organism: Bacteroides sp. 1_1_30
5 reactions and 6 genes.

1. Methylmalonyl-CoA mutase
   Succinyl-CoA ⇌ (R)-methylmalonyl-CoA(5-)  (cytosol)
   Genes: 457387.3.peg.1186 and 457387.3.peg.1187

2. methylmalonyl-CoA epimerase, EC 5.1.99.1
   (R)-methylmalonyl-CoA(5-) ⇌ (S)-methylmalonyl-CoA(5-)  (cytosol)
   Genes: 457387.3.peg.4322

3. 2-Oxobutanoate formate lyase, EC 2.3.1, 2.3.1.54
   2-Oxobutanoate + CoA → Formate + Propanoyl-CoA  (cytosol)
   Genes: 457387.3.peg.2831

4. Phosphate acetyltransferase, EC 2.3.1.222, 2.3.1.8
   phosphate + Propanoyl-CoA → CoA + Propanoyl phosphate  (cytosol)
   Genes: 457387.3.peg.5246

5. Propionate kinase, EC 2.7.2.15
   ADP + Propanoyl phosphate ⇌ ATP + propionate  (cytosol)
   Genes: 457387.3.peg.5247